Cardiolipin Biosynthesis CL(18:1(9Z)/22:5(4Z,7Z,10Z,13Z,16Z)/16:1(9Z)/20:3(11Z,14Z,17Z)) (PW217640)

Organism: Homo sapiens
Category: Metabolic

Reactions among these elements
1. Dihydroxyacetone phosphate + NADH => Glycerol 3-phosphate + NAD; catalysed by Glycerol-3-phosphate dehydrogenase [NAD(+)], cytoplasmic (GPD1)
2. Oleoyl-CoA + Glycerol 3-phosphate => Coenzyme A + LysoPA(18:1(9Z)/0:0); catalysed by Glycerol-3-phosphate acyltransferase (GPAM), glycerol-3-phosphate acyltransferase
3. LysoPA(18:1(9Z)/0:0) + Osbondoyl-CoA => PA(18:1(9Z)/22:5(4Z,7Z,10Z,13Z,16Z)) + Coenzyme A; catalysed by 1-Acyl-sn-glycerol-3-phosphate acyltransferase epsilon (AGPAT5)
4. Cytidine triphosphate + PA(18:1(9Z)/22:5(4Z,7Z,10Z,13Z,16Z)) => Pyrophosphate + CDP-DG(18:1(9Z)/22:5(4Z,7Z,10Z,13Z,16Z)); catalysed by Phosphatidate cytidylyltransferase 2 (CDS2)
5. CDP-DG(18:1(9Z)/22:5(4Z,7Z,10Z,13Z,16Z)) + Glycerol 3-phosphate => PGP(18:1(9Z)/22:5(4Z,7Z,10Z,13Z,16Z)) + Cytidine monophosphate; catalysed by CDP-diacylglycerol--glycerol-3-phosphate 3-phosphatidyltransferase, mitochondrial (PGS1)

Proteins
Glycerol-3-phosphate dehydrogenase [NAD(+)], cytoplasmic (GPD1, P21695); 1-Acyl-sn-glycerol-3-phosphate acyltransferase epsilon (AGPAT5, Q9NUQ2); Phosphatidate cytidylyltransferase 2 (CDS2, O95674); CDP-diacylglycerol--glycerol-3-phosphate 3-phosphatidyltransferase, mitochondrial (PGS1, Q32NB8); Phosphatidylglycerophosphatase and protein-tyrosine phosphatase 1 (PTPMT1, Q8WUK0); Cardiolipin synthase (CRLS1, Q9UJA2); Glycerol-3-phosphate acyltransferase

Genes in the diagram
GPAM

Metabolites
CDP-DG(18:1(9Z)/22:5(4Z,7Z,10Z,13Z,16Z)); Coenzyme A; Cytidine monophosphate; Cytidine triphosphate; Dihydroxyacetone phosphate; Glycerol 3-phosphate; Hydrogen Ion; LysoPA(18:1(9Z)/0:0); NAD; NADH; Oleoyl-CoA; Osbondoyl-CoA; PA(18:1(9Z)/22:5(4Z,7Z,10Z,13Z,16Z)); PG(16:0/16:0); PGP(18:1(9Z)/22:5(4Z,7Z,10Z,13Z,16Z)); Phosphate; Pyrophosphate; Water

Summary
Cardiolipin (CL) is an important component of the inner mitochondrial membrane where it constitutes about 20% of the total lipid composition. It is essential for the optimal function of numerous enzymes that are involved in mitochondrial energy metabolism (Wikipedia). Cardiolipin biosynthesis occurs mainly in the mitochondria, but there also exists an alternative synthesis route for CDP-diacylglycerol that takes place in the endoplasmic reticulum. This second route may supplement this pathway. All membrane-localized enzymes are coloured dark green in the image. First, dihydroxyacetone phosphate (or glycerone phosphate) from glycolysis is used by the cytosolic enzyme glycerol-3-phosphate dehydrogenase [NAD(+)] to synthesize sn-glycerol 3-phosphate. Second, the mitochondrial outer membrane enzyme glycerol-3-phosphate acyltransferase esterifies an acyl-group to the sn-1 position of sn-glycerol 3-phosphate to form 1-acyl-sn-glycerol 3-phosphate (lysophosphatidic acid or LPA). Third, the enzyme 1-acyl-sn-glycerol-3-phosphate acyltransferase converts LPA into phosphatidic acid (PA or 1,2-diacyl-sn-glycerol 3-phosphate) by esterifying an acyl-group to the sn-2 position of the glycerol backbone. PA is then transferred to the inner mitochondrial membrane to continue cardiolipin synthesis. Fourth, magnesium-dependent phosphatidate cytidylyltransferase catalyzes the conversion of PA into CDP-diacylglycerol. Fifth, CDP-diacylglycerol--glycerol-3-phosphate 3-phosphatidyltransferase synthesizes phosphatidylglycerophosphate (PGP). Sixth, phosphatidylglycerophosphatase and protein-tyrosine phosphatase dephosphorylates PGP to form phosphatidylglycerol (PG). Last, cardiolipin synthase catalyzes the synthesis of cardiolipin by transferring a phosphatidyl group from a second CDP-diacylglycerol to PG. It requires a divalent metal cation cofactor.

References
PMID 16678169, PMID 21173190, PMID 22409430, PMID 18238778, PMID 16460752